L-tryptophan biosynthesis in Mitsuokella multacida DSM 20544
Subsystem of Generated by homology with MetaCyc database (JunGeng/Microbiota-D3), a genome-scale metabolic model of Mitsuokella multacida DSM 20544. It holds 6 reactions and 6 genes.

1. anthranilate synthase, EC 4.1.3.27
   chorismate + L-glutamine ⇌ anthranilate + L-glutamate + H+ + pyruvate  (system)
   Genes: trpD [WP_005841656.1] or MITSMUL_RS00375 [WP_040635182.1]
   Rhea 21735; KEGG R00986

2. anthranilate phosphoribosyl transferase;anthranilate phosphoribosyltransferase, EC 2.4.2.18
   N-(5-phosphoribosyl)-anthranilate + diphosphate ⇌ anthranilate + 5-phospho-alpha-D-ribose 1-diphosphate  (system)
   Genes: trpD [WP_005841656.1]
   Rhea 11771; KEGG R01073

3. phosphoribosylanthranilate isomerase, EC 5.3.1.24
   N-(5-phosphoribosyl)-anthranilate → 1-(o-carboxyphenylamino)-1'-deoxyribulose 5'-phosphate  (system)
   Genes: MITSMUL_RS00355 [WP_040635180.1] or trpC [WP_040635181.1]
   Rhea 21541; KEGG R03509

4. indole-3-glycerol phosphate synthase, EC 4.1.1.48
   1-(o-carboxyphenylamino)-1'-deoxyribulose 5'-phosphate + H+ → CO2 + (1S,2R)-1-C-(indol-3-yl)glycerol 3-phosphate + H2O  (system)
   Genes: trpC [WP_040635181.1]
   Rhea 23477; KEGG R03508

5. Indole-3-glycerol phosphate lyase;;indoleglycerol phosphate aldolase;indole-3-glycerol phosphate lyase, EC 4.1.2.8
   (1S,2R)-1-C-(indol-3-yl)glycerol 3-phosphate ⇌ D-glyceraldehyde 3-phosphate + indole  (system)
   Genes: trpA [WP_005838911.1]
   Rhea 14084; KEGG R02340

6. tryptophan synthase;tryptophan synthase beta subunit dimer, EC 4.2.1.122
   indole + L-serine → L-tryptophan + H2O  (system)
   Genes: trpB [WP_005838909.1]
   Rhea 26435; KEGG R00674